Pentose phosphate pathway in Leadbettera azotonutricia ZAS-9
Subsystem of KBase model GCF_000214355.1, a genome-scale metabolic model of Leadbettera azotonutricia ZAS-9. It holds 14 reactions and 24 genes.
The model file names no subsystems; reactions are grouped by the subsystem or pathway that their identifiers have in BiGG, VMH, KEGG or MetaCyc, so a group may be only a fragment of its pathway.

1. ATP:D-ribose 5-phosphotransferase, EC 2.7.1.15
   ATP + D-Ribose <=> ADP + H+ + ribose-5-phosphate  (cytosol)
   Genes: TREAZ_RS10495 and TREAZ_RS03525

2. D-ribose-5-phosphate aldose-ketose-isomerase, EC 5.3.1.6
   ribose-5-phosphate <=> D-Ribulose5-phosphate  (cytosol)
   Genes: TREAZ_RS13310 or (TREAZ_RS11030 and TREAZ_RS10035 and TREAZ_RS01280)

3. D-Ribulose-5-phosphate 3-epimerase, EC 5.1.3.1
   D-Ribulose5-phosphate <=> D-Xylulose5-phosphate  (cytosol)
   Genes: TREAZ_RS14570 and TREAZ_RS08490

4. Sedoheptulose-7-phosphate:D-glyceraldehyde-3-phosphate glycolaldehyde transferase, EC 2.2.1.1
   Glyceraldehyde3-phosphate + Sedoheptulose7-phosphate <=> ribose-5-phosphate + D-Xylulose5-phosphate  (cytosol)
   Genes: TREAZ_RS02685 or TREAZ_RS15795 or TREAZ_RS15800

5. ATP:D-ribose-5-phosphate diphosphotransferase, EC 2.7.6.1
   ATP + ribose-5-phosphate <=> AMP + H+ + PRPP  (cytosol)
   Genes: TREAZ_RS08560 and TREAZ_RS06915

6. ATP:2-dehydro-3-deoxy-D-gluconate 6-phosphotransferase, EC 2.7.1.178, 2.7.1.45
   ATP + 2-keto-3-deoxygluconate <=> ADP + H+ + 2-Keto-3-deoxy-6-phosphogluconate  (cytosol)
   Genes: TREAZ_RS01160 and TREAZ_RS15445

7. 2-dehydro-3-deoxy-D-gluconate-6-phosphate D-glyceraldehyde-3-phosphate-lyase, EC 4.1.2.-, 4.1.2.14
   2-Keto-3-deoxy-6-phosphogluconate <=> Pyruvate + Glyceraldehyde3-phosphate  (cytosol)
   Genes: TREAZ_RS02665

8. sedoheptulose-7-phosphate:D-glyceraldehyde-3-phosphate glyceronetransferase, EC 2.2.1.2
   Glyceraldehyde3-phosphate + Sedoheptulose7-phosphate <=> D-fructose-6-phosphate + D-Erythrose4-phosphate  (cytosol)
   Genes: TREAZ_RS05020 and TREAZ_RS00175

9. 2-deoxy-D-ribose-5-phosphate acetaldehyde-lyase (D-glyceraldehyde-3-phosphate-forming), EC 4.1.2.4
   deoxyribose-5-phosphate <=> Acetaldehyde + Glyceraldehyde3-phosphate  (cytosol)
   Genes: TREAZ_RS13930 and TREAZ_RS12855

10. Deoxyribokinase, EC 2.7.1.15
   ADP + H+ + deoxyribose-5-phosphate <=> ATP + Thyminose  (cytosol)
   Genes: TREAZ_RS10495 and TREAZ_RS03525

11. ATP:D-Gluconate 6-phosphotransferase, EC 2.7.1.12
   ATP + GLCN <=> ADP + H+ + 6-Phospho-D-gluconate  (cytosol)
   Genes: TREAZ_RS10185

12. 6-Phospho-D-gluconate:NADP+ 2-oxidoreductase (decarboxylating), EC 1.1.1.351, 1.1.1.44
   NADP + 6-Phospho-D-gluconate => NADPH + CO2 + D-Ribulose5-phosphate  (cytosol)
   Genes: TREAZ_RS01180

13. beta-D-Glucose-6-phosphate:NADP+ 1-oxoreductase, EC 1.1.1.49
   NADP + beta-D-Glucose 6-phosphate <=> NADPH + H+ + 6-phospho-D-glucono-1-5-lactone  (cytosol)
   Genes: TREAZ_RS09625

14. 6-Phospho-D-glucono-1,5-lactone lactonohydrolase, EC 3.1.1.31
   H2O + 6-phospho-D-glucono-1-5-lactone => H+ + 6-Phospho-D-gluconate  (cytosol)
   Genes: TREAZ_RS16870

Genes: TREAZ_RS02665, TREAZ_RS13310, TREAZ_RS11030, TREAZ_RS10035, TREAZ_RS01280, TREAZ_RS10495, TREAZ_RS03525, TREAZ_RS01160, TREAZ_RS15445, TREAZ_RS14570, TREAZ_RS08490, TREAZ_RS16870, TREAZ_RS05020, TREAZ_RS00175, TREAZ_RS13930, TREAZ_RS12855, TREAZ_RS08560, TREAZ_RS06915, TREAZ_RS01180, TREAZ_RS02685, TREAZ_RS15795, TREAZ_RS15800, TREAZ_RS10185, TREAZ_RS09625